Nucleotide interconversion in Lactobacillus paracasei subsp paracasei Lpp120
Subsystem of AGORA2 Lactobacillus paracasei subsp paracasei Lpp120, a genome-scale metabolic model of Lactobacillus paracasei subsp paracasei Lpp120, version 2.01. It holds 65 reactions and 56 genes.
Reactions are grouped by the subsystem they have in other AGORA2 strains.

- 2,3-cyclic UMP(1-) + Water -> 3-UMP(2-) + proton in the cytoplasm. 2,3-Cyclic UMP 3-nucleotidohydrolase (EC 3.1.4.16), encoded by LPP120_RS02930 or WP_016387443.1. MetaNetX MNXR34.
- 2,3-Cyclic CMP + Water -> 3-cmp + proton in the cytoplasm. 2,3-Cyclic CMP 3-nucleotidohydrolase (EC 3.1.4.16), encoded by LPP120_RS02930 or WP_016387443.1. MetaNetX MNXR35.
- 2,3-Cyclic AMP + Water -> 3-AMP(2-) + proton in the cytoplasm. 2,3-Cyclic AMP 3-nucleotidohydrolase (EC 3.1.4.16), encoded by WP_016387443.1 or LPP120_RS02930. MetaNetX MNXR36.
- 2,3-Cyclic GMP + Water -> 3-GMP + proton in the cytoplasm. 2,3-Cyclic GMP 3-nucleotidohydrolase (EC 3.1.4.16), encoded by LPP120_RS02930 or WP_016387443.1. MetaNetX MNXR37.
- AMP + ATP <-> 2 ADP in the cytoplasm. Adenylate Kinase (EC 2.7.4.3), encoded by 1256223.3.1590_17.peg. Rhea 12976; KEGG R00127; MetaNetX MNXR95450.
- AMP + triphosphate(5-) <-> ADP + Diphosphate in the cytoplasm. adenylate kinase (Inorganic triphosphate) (EC 2.7.4.3), encoded by LPP120_RS05185 or WP_003567523.1. MetaNetX MNXR480.
- AMP + GTP <-> ADP + GDP in the cytoplasm. Adentylate Kinase (GTP) (EC 2.7.4.10, 2.7.4.4), encoded by 1256223.3.1590_17.peg. MetaNetX MNXR95452.
- ATP -> 3,5-cyclic AMP(1-) + Diphosphate in the cytoplasm. Adenylate Cyclase (EC 4.6.1.1), encoded by LPP120_RS07455 or WP_003564144.1 or WP_003564144.1 or LPP120_RS07455. Rhea 15392; KEGG R00089; MetaNetX MNXR95444.
- Adenosine + ATP -> ADP + AMP + proton in the cytoplasm. Adenosine Kinase (EC 2.7.1.20, 2.7.1.74), encoded by LPP120_RS07990 or WP_003579584.1. Rhea 20827; KEGG R00185; MetaNetX MNXR95456.
- ADPribose + Water -> AMP + 2 proton + alpha-D-Ribose 5-phosphate in the cytoplasm. ADPribose Diphosphatase (EC 3.6.1.13), encoded by WP_003568221.1 or WP_003568116.1 or WP_003596108.1 or LPP120_RS03225 or LPP120_RS10175 or LPP120_RS06405 or WP_003572982.1 or WP_016386865.1. MetaNetX MNXR95480.
- Water + adenosine 3,5-bismonophosphate(4-) -> AMP + hydrogenphosphate in the cytoplasm. 3, 5-Bisphosphate Nucleotidase (EC 3.1.3.7, 3.1.3.97), no gene assigned. Rhea 10043; KEGG R00188; MetaNetX MNXR96321.
- ATP + Cytidine -> ADP + CMP + proton in the cytoplasm. ATPcytidine 5-Phosphotransferase (EC 2.7.1.213, 2.7.1.48), encoded by LPP120_RS08165 or WP_003575382.1. Rhea 24677; KEGG R00513; MetaNetX MNXR97041.
- Cytidine + GTP -> CMP + GDP + proton in the cytoplasm. cytidine kinase (GTP) (EC 2.7.1.213, 2.7.1.48), encoded by LPP120_RS08165 or WP_003575382.1. Rhea 28165; KEGG R00517; MetaNetX MNXR97042.
- ATP + CMP <-> ADP + CDP in the cytoplasm. Cytidylate Kinase (CMP) (EC 2.7.4.14, 2.7.4.25), encoded by WP_003565355.1 or LPP120_RS02845. Rhea 11603; KEGG R00512; MetaNetX MNXR97047.
- AMP + CTP <-> ADP + CDP in the cytoplasm. adenylate kinase (CTP), encoded by 1256223.3.1590_17.peg.
- ATP + CDP <-> ADP + CTP in the cytoplasm. Nucleoside-Diphosphate Kinase (ATP:CDP) (EC 2.7.4.6), encoded by LPP120_RS08815 or WP_003563911.1. Rhea 25240; KEGG R00570; MetaNetX MNXR101936.
- CTP + Reduced thioredoxin -> dCTP + Water + Oxidized thioredoxin in the cytoplasm. ribonucleoside-triphosphate reductase (CTP) (EC 1.17.4.2), encoded by LPP120_RS10625. KEGG R02022; MetaNetX MNXR104076.
- AMP + dCTP <-> ADP + dCDP in the cytoplasm. adenylate kinase (dCTP), encoded by 1256223.3.1590_17.peg.
- ATP + dCMP <-> ADP + dCDP in the cytoplasm. Cytidylate Kinase (dCMP) (EC 2.7.4.13, 2.7.4.14, 2.7.4.25), encoded by LPP120_RS02845 or WP_003565355.1. Rhea 25097; KEGG R01665; MetaNetX MNXR97053.
- ATP + dCDP <-> ADP + dCTP in the cytoplasm. Nucleoside-Diphosphate Kinase (ATP:dCDP) (EC 2.7.4.6), encoded by LPP120_RS08815 or WP_003563911.1. Rhea 27681; KEGG R02326; MetaNetX MNXR101939.
- CDP + Reduced thioredoxin -> dCDP + Water + Oxidized thioredoxin in the cytoplasm. Ribonucleoside-Diphosphate Reductase (CDP) (EC 1.17.4.1), encoded by (LPP120_RS10325 or LPP120_RS01390) and (WP_003586772.1 or LPP120_RS01400 or LPP120_RS08770) and (LPP120_RS01395 or LPP120_RS10330). KEGG R02024; MetaNetX MNXR104064.
- ATP + 2-deoxyadenosine -> ADP + dAMP(2-) + proton in the cytoplasm. Deoxyadenosine Kinase (EC 2.7.1.145, 2.7.1.74, 2.7.1.76), encoded by LPP120_RS10805 and LPP120_RS10805. Rhea 23455; KEGG R02089; MetaNetX MNXR97079.
- ATP + dAMP(2-) <-> ADP + dADP in the cytoplasm. ATP:AMP Phosphotransferase Ec:2.7.4.11, encoded by WP_003567523.1 or LPP120_RS05185. MetaNetX MNXR68634.
- AMP + dATP <-> ADP + dADP in the cytoplasm. adenylate kinase (dATP), encoded by 1256223.3.1590_17.peg.
- dATP + GMP <-> dADP + GDP in the cytoplasm. guanylate kinase (GMPdATP) (EC 2.7.4.8), encoded by LPP120_RS04755 or WP_003585182.1 or LPP120_RS09900 or WP_003564691.1. MetaNetX MNXR69139.
- ATP + dADP <-> ADP + dATP in the cytoplasm. Nucleoside-Diphosphate Kinase (ATP:dADP) (EC 2.7.4.6), encoded by LPP120_RS08815 or WP_003563911.1. Rhea 27677; KEGG R01137; MetaNetX MNXR101940.
- ATP + Deoxyuridine -> ADP + dUMP + proton in the cytoplasm. Deoxyuridine Kinase (ATP:Deoxyuridine) (EC 2.7.1.145, 2.7.1.21), encoded by WP_003564944.1 or LPP120_RS01610. Rhea 28209; KEGG R02099; MetaNetX MNXR97817.
- dUMP + 5,10-Methylenetetrahydrofolate -> 7,8-Dihydrofolate + dTMP in the cytoplasm. Thymidylate Synthase (EC 2.1.1.45), encoded by 1256223.3.2151_20.peg. KEGG R02101; MetaNetX MNXR104889.
- ATP + dTMP -> ADP + dTDP in the cytoplasm. DTMP Kinase (EC 2.7.4.12, 2.7.4.13, 2.7.4.9), encoded by LPP120_RS06080 or WP_016387251.1. Rhea 13520; KEGG R02094; MetaNetX MNXR97804.
- AMP + dTTP <-> ADP + dTDP in the cytoplasm. adenylate kinase (dTTP), encoded by 1256223.3.1590_17.peg.
- ATP + dTDP <-> ADP + dTTP in the cytoplasm. Nucleoside-Diphosphate Kinase (ATP:dTDP) (EC 2.7.4.6), encoded by LPP120_RS08815 or WP_003563911.1. Rhea 27685; KEGG R02093; MetaNetX MNXR101937.
- ATP + dUMP <-> ADP + dUDP in the cytoplasm. ATP:dUMP Phosphotransferase (EC 3.2.1.18), encoded by WP_003564691.1 or LPP120_RS09900 or WP_003585182.1 or LPP120_RS04755 or WP_016387251.1. MetaNetX MNXR70065.
- AMP + dUTP <-> ADP + dUDP in the cytoplasm. adenylate kinase (dUTP), encoded by 1256223.3.1590_17.peg.
- ATP + dUDP <-> ADP + dUTP in the cytoplasm. Nucleoside-Diphosphate Kinase (ATP:dUDP) (EC 2.7.4.6), encoded by LPP120_RS08815 or WP_003563911.1. Rhea 28585; KEGG R02331; MetaNetX MNXR101938.
- Deoxyuridine + hydrogenphosphate <-> 2-Deoxy-D-ribose 1-phosphate + uracil in the cytoplasm. Deoxyuridine Phosphorylase (EC 2.4.2.1, 2.4.2.2, 2.4.2.3, 2.4.2.4), encoded by LPP120_RS09370 or LPP120_RS09610 or WP_032760169.1 or WP_003563103.1. Rhea 22827; KEGG R02484; MetaNetX MNXR97818.
- Water + Inosine -> Hypoxanthine + D-ribose in the cytoplasm. Inosine hydrolase (EC 3.2.2.8), encoded by WP_016387086.1. MetaNetX MNXR69281.
- ATP + GDP <-> ADP + GTP in the cytoplasm. Nucleoside-Diphosphate Kinase (ATP:GDP) (EC 2.7.4.6), encoded by LPP120_RS08815 or WP_003563911.1. Rhea 27689; KEGG R00330; MetaNetX MNXR96119.
- ATP + dIDP <-> ADP + dITP(4-) in the cytoplasm. Nucleoside-Diphosphate Kinase (ATP:DIDP) (EC 2.7.4.6), encoded by WP_003563911.1. Rhea 30942; KEGG R03530; MetaNetX MNXR101934.
- ATP + UDP <-> ADP + UTP in the cytoplasm. Nucleoside-Diphosphate Kinase (ATP:UDP) (EC 2.7.4.6), encoded by 1256223.3.747_16.peg. Rhea 25101; KEGG R00156; MetaNetX MNXR101935.
- ATP + Ammonium + UTP -> ADP + CTP + 2 proton + hydrogenphosphate in the cytoplasm. CTP Synthase (NH3) (EC 6.3.4.2), encoded by LPP120_RS00200 or WP_003568202.1 or LPP120_RS09135. Rhea 16600; KEGG R00571; MetaNetX MNXR96944.
- Cytidine + UTP -> CMP + proton + UDP in the cytoplasm. UTPcytidine 5-phosphotransferase (EC 2.7.1.48), encoded by LPP120_RS08165 or WP_003575382.1. MetaNetX MNXR73672.
- Reduced thioredoxin + UTP -> dUTP + Water + Oxidized thioredoxin in the cytoplasm. ribonucleoside-triphosphate reductase (UTP) (EC 1.17.4.2), encoded by LPP120_RS10625. KEGG R02023; MetaNetX MNXR104079.
- AMP + UTP <-> ADP + UDP in the cytoplasm. Uridine triphosphate:AMP phosphotransferase (EC 2.7.4.10), encoded by 1256223.3.1590_17.peg. MetaNetX MNXR73615.
- ATP + Nucleoside phosphate <-> ADP + Nucleoside diphosphate in the cytoplasm. ATP:nucleoside-phosphate phosphotransferase, encoded by WP_003585182.1 or LPP120_RS04755 or WP_003564691.1 or LPP120_RS09900.
- Adenosine + hydrogenphosphate <-> Adenine + alpha-D-Ribose 1-phosphate in the cytoplasm. Purine-Nucleoside Phosphorylase (Adenosine) (EC 2.4.2.1), encoded by LPP120_RS09370 or WP_003563103.1. Rhea 27645; KEGG R01561; MetaNetX MNXR103343.
- hydrogenphosphate + xanthosine <-> alpha-D-Ribose 1-phosphate + Xanthine in the cytoplasm. Purine-Nucleoside Phosphorylase (Xanthosine) (EC 2.4.2.-, 2.4.2.1), encoded by LPP120_RS09370 or WP_003563103.1. Rhea 27641; KEGG R02297; MetaNetX MNXR103349.
- ADP + Reduced thioredoxin -> dADP + Water + Oxidized thioredoxin in the cytoplasm. Ribonucleoside-Diphosphate Reductase (ADP) (EC 1.17.4.1), encoded by (LPP120_RS01390 or LPP120_RS10325) and (LPP120_RS08770 or WP_003586772.1 or LPP120_RS01400) and (LPP120_RS10330 or LPP120_RS01395). KEGG R02017; MetaNetX MNXR104060.
- GDP + Reduced thioredoxin -> dGDP + Water + Oxidized thioredoxin in the cytoplasm. Ribonucleoside-Diphosphate Reductase (GDP) (EC 1.17.4.1), encoded by (LPP120_RS10330 or LPP120_RS01395) and (LPP120_RS01390 or LPP120_RS10325) and (WP_003586772.1 or LPP120_RS01400 or LPP120_RS08770). KEGG R02019; MetaNetX MNXR104062.
- AMP + dGTP <-> ADP + dGDP in the cytoplasm. adenylate kinase (dGTP), encoded by 1256223.3.1590_17.peg.
- ATP + dGMP <-> ADP + dGDP in the cytoplasm. Deoxyguanylate Kinase (dGMP:ATP) (EC 2.7.4.12, 2.7.4.13, 2.7.4.8), encoded by WP_003564691.1 or LPP120_RS09900 or WP_003585182.1 or LPP120_RS04755 or LPP120_RS09900 or WP_003564691.1 or LPP120_RS04755 or WP_003585182.1. Rhea 12700; KEGG R02090; MetaNetX MNXR97320.
- ATP + dGDP <-> ADP + dGTP in the cytoplasm. Nucleoside-Diphosphate Kinase (ATP:dGDP) (EC 2.7.4.6), encoded by LPP120_RS08815 or WP_003563911.1. Rhea 27693; KEGG R01857; MetaNetX MNXR96118.
- Reduced thioredoxin + UDP -> dUDP + Water + Oxidized thioredoxin in the cytoplasm. Ribonucleoside-Diphosphate Reductase (UDP) (EC 1.17.4.1), encoded by (LPP120_RS10325 or LPP120_RS01390) and (LPP120_RS08770 or LPP120_RS01400 or WP_003586772.1) and (LPP120_RS10330 or LPP120_RS01395). KEGG R02018; MetaNetX MNXR104066.
- ATP + Reduced thioredoxin -> dATP + Water + Oxidized thioredoxin in the cytoplasm. ribonucleoside-triphosphate reductase (ATP) (EC 1.17.4.2), encoded by LPP120_RS10625. KEGG R02014; MetaNetX MNXR104070.
- GTP + Reduced thioredoxin -> dGTP + Water + Oxidized thioredoxin in the cytoplasm. ribonucleoside-triphosphate reductase (GTP) (EC 1.17.4.2), encoded by LPP120_RS10625. KEGG R02020; MetaNetX MNXR104073.
- ATP + Thymidine -> ADP + dTMP + proton in the cytoplasm. Thymidine Kinase (ATP:Thymidine) (EC 2.7.1.145, 2.7.1.21), encoded by WP_003564944.1 or LPP120_RS01610. KEGG R01567; MetaNetX MNXR104885.
- ATP + UMP <-> ADP + UDP in the cytoplasm. UMP Kinase (EC 2.7.4.14, 2.7.4.22, 2.7.4.4), encoded by WP_003567523.1 or LPP120_RS05185 or WP_003564691.1 or LPP120_RS09900 or LPP120_RS04755 or WP_003585182.1. KEGG R00158; MetaNetX MNXR105118.
- ATP + Deoxyguanosine -> ADP + dGMP + proton in the cytoplasm. ATP:Deoxyguanosine 5-Phosphotransferase (EC 2.7.1.113), encoded by (LPP120_RS10805 and LPP120_RS10805) or LPP120_RS10805. MetaNetX MNXR1527.
- Guanosine + Water + proton <-> Ammonium + xanthosine in the cytoplasm. Guanosine Aminohydrolase (EC 3.5.4.15), encoded by WP_003594467.1 or LPP120_RS10130. KEGG R02145; MetaNetX MNXR105466.
- L-aspartate + GTP + IMP -> N6-(1,2-Dicarboxyethyl)-AMP + GDP + 2 proton + hydrogenphosphate in the cytoplasm. Adenylosuccinate Synthase (EC 6.3.4.4), encoded by 1256223.3.326.peg. Rhea 15756; KEGG R01135; MetaNetX MNXR95495.
- Cytidine + ITP(3-) -> CMP + proton + IDP(3-) in the cytoplasm. ITPcytidine 5-phosphotransferase (EC 2.7.4.14), encoded by WP_003565355.1 or LPP120_RS02845. MetaNetX MNXR73711.
- ATP + IDP(3-) <-> ADP + ITP(3-) in the cytoplasm. Nucleoside-Diphosphate Kinase (ATP:IDP) (EC 2.7.4.6), encoded by LPP120_RS08815 or WP_003563911.1. Rhea 30350; KEGG R00722; MetaNetX MNXR101941.
- ATP + GMP <-> ADP + GDP in the cytoplasm. Guanylate Kinase (GMP:ATP) (EC 2.7.4.8), encoded by WP_003564691.1 or LPP120_RS09900 or WP_003585182.1 or LPP120_RS04755 or LPP120_RS04755 or WP_003585182.1 or WP_003564691.1 or LPP120_RS09900. Rhea 20783; KEGG R00332; MetaNetX MNXR100144.
- GMP + 2 proton + Nicotinamide adenine dinucleotide phosphate - reduced -> IMP + Nicotinamide adenine dinucleotide phosphate + Ammonium in the cytoplasm. GMP Reductase (EC 1.7.1.7), encoded by 1256223.3.1035.peg. Rhea 17188; KEGG R01134; MetaNetX MNXR100382.
- Water + IMP + Nicotinamide adenine dinucleotide -> proton + Nicotinamide adenine dinucleotide - reduced + Xanthosine 5-phosphate in the cytoplasm. IMP Dehydrogenase (EC 1.1.1.205), encoded by 1256223.3.2724_19.peg. Rhea 11711; KEGG R01130; MetaNetX MNXR100830.
- ATP + L-glutamine + Water + Xanthosine 5-phosphate -> AMP + L-glutamate + GMP + 2 proton + Diphosphate in the cytoplasm. GMP Synthase (EC 6.3.5.2), encoded by 1256223.3.1250_17.peg. Rhea 11683; KEGG R01231; MetaNetX MNXR100384.

Genes: LPP120_RS02930, WP_016387443.1, 1256223.3.1590_17.peg, LPP120_RS05185, WP_003567523.1, LPP120_RS07455, WP_003564144.1, LPP120_RS07990, WP_003579584.1, WP_003568221.1, WP_003568116.1, WP_003596108.1, LPP120_RS03225, LPP120_RS10175, LPP120_RS06405, WP_003572982.1, WP_016386865.1, 1256223.3.326.peg, LPP120_RS00200, WP_003568202.1, LPP120_RS09135, LPP120_RS08165, WP_003575382.1, WP_003565355.1, LPP120_RS02845, LPP120_RS10805, WP_003564691.1, LPP120_RS09900, WP_003585182.1, LPP120_RS04755, LPP120_RS06080, WP_016387251.1, WP_003564944.1, LPP120_RS01610, LPP120_RS09370, LPP120_RS09610, WP_032760169.1, WP_003563103.1, 1256223.3.1035.peg, 1256223.3.1250_17.peg, 1256223.3.2724_19.peg, WP_016387086.1, LPP120_RS08815, WP_003563911.1, 1256223.3.747_16.peg, LPP120_RS01390, LPP120_RS10325, LPP120_RS08770, WP_003586772.1, LPP120_RS01400, LPP120_RS10330, LPP120_RS01395, LPP120_RS10625, 1256223.3.2151_20.peg, WP_003594467.1, LPP120_RS10130